One subsystem of Path2Models BMID000000141068, a genome-scale metabolic model of Bacillus cereus (strain ZK / E33L): 17 reactions and 29 genes.
The model assigns no subsystems; reactions are grouped by the KEGG pathway of their KEGG reaction, so a group may be only a fragment of its pathway. Arrows are two-way because the pipeline did not curate directions.

1. Acetyl-CoA:acetyl-CoA C-acetyltransferase, EC 2.3.1.16, 2.3.1.9
   CoA + acetoacetyl-CoA(4-) ⇌ 2 acetyl-CoA(4-)  (intracellular)
   Genes: BCZK3329 or BCZK3780 or BCZK5044

2. 1-Deoxy-D-xylulose-5-phosphate pyruvate-lyase (carboxylating), EC 2.2.1.7
   H(+) + pyruvate + D-glyceraldehyde 3-phosphate ⇌ CO(2) + 1-deoxy-D-xylulose 5-phosphate(2-)  (intracellular)
   Genes: BCZK3930 or MetaCyc_GHG7_3991_MONOMER

3. 1-Deoxy-D-xylulose-5-phosphate isomeroreductase, EC 1.1.1.267
   H(+) + NADPH + 1-deoxy-D-xylulose 5-phosphate(2-) ⇌ 2-C-methyl-D-erythritol 4-phosphate(2-) + NADP(+)  (intracellular)
   Genes: BCZK3054 or BCZK3580 or MetaCyc_GHG7_3122_MONOMER or MetaCyc_GHG7_3643_MONOMER

4. CTP: 2-C-Methyl-D-erythritol 4-phosphate cytidylyltransferase, EC 2.7.7.60
   H(+) + diphosphate(3-) + 4-CDP-2-C-methyl-D-erythritol(2-) ⇌ H(+) + 2-C-methyl-D-erythritol 4-phosphate(2-) + CTP(3-)  (intracellular)
   Genes: BCZK0081 or MetaCyc_GHG7_94_MONOMER

5. dimethyallyl diphosphate:NADP+ oxidoreductase, EC 1.17.1.2
   Dimethylallyl diphosphate + H2O + NADP(+) ⇌ H(+) + NADPH + 1-hydroxy-2-methyl-2-(E)-butenyl 4-diphosphate  (intracellular)
   Genes: BCZK4038 or MetaCyc_GHG7_4099_MONOMER

6. (E)-4-hydroxy-3-methylbut-2-en-1-yl-diphosphate:oxidized ferredoxin oxidoreductase (hydrating), EC 1.17.7.1
   H(+) + 2-C-methyl-D-erythritol 2,4-cyclic diphosphate(2-) + 2 reduced ferredoxin ⇌ 2 oxidized ferredoxin + H2O + 1-hydroxy-2-methyl-2-(E)-butenyl 4-diphosphate  (intracellular)
   Genes: BCZK4028 or MetaCyc_GHG7_4090_MONOMER

7. R08210, EC 1.17.1.2
   Dimethylallyl diphosphate + H2O + NAD(+) ⇌ H(+) + NADH(2-) + 1-hydroxy-2-methyl-2-(E)-butenyl 4-diphosphate  (intracellular)
   Genes: BCZK4038

8. isopentenyl-diphosphate:NAD(P)+ oxidoreductase, EC 1.17.1.2
   H2O + NADP(+) + Isopentenyl diphosphate ⇌ H(+) + NADPH + 1-hydroxy-2-methyl-2-(E)-butenyl 4-diphosphate  (intracellular)
   Genes: BCZK4038 or MetaCyc_GHG7_4099_MONOMER

9. isopentenyl-diphosphate:NAD+ oxidoreductase, EC 1.17.1.2
   H2O + NAD(+) + Isopentenyl diphosphate ⇌ H(+) + NADH(2-) + 1-hydroxy-2-methyl-2-(E)-butenyl 4-diphosphate  (intracellular)
   Genes: BCZK4038

10. ATP:4-(Cytidine 5'-diphospho)-2-C-methyl-D-erythritol 2-phosphotransferase, EC 2.7.1.148
   H(+) + 4-CDP-2-C-methyl-D-erythritol 2-phosphate + ADP ⇌ 4-CDP-2-C-methyl-D-erythritol(2-) + ATP  (intracellular)
   Genes: BCZK0040 or MetaCyc_GHG7_49_MONOMER

11. 2-Phospho-4-(cytidine 5'-diphospho)-2-C-methyl-D-erythritol CMP-lyase (cyclizing), EC 4.6.1.12
   4-CDP-2-C-methyl-D-erythritol 2-phosphate ⇌ 2-C-methyl-D-erythritol 2,4-cyclic diphosphate(2-) + CMP  (intracellular)
   Genes: BCZK0082 or MetaCyc_GHG7_95_MONOMER

12. Isopentenyl-diphosphate delta3-delta2-isomerase, EC 5.3.3.2
   Dimethylallyl diphosphate ⇌ Isopentenyl diphosphate  (intracellular)
   Genes: BCZK1380 or MetaCyc_GHG7_1461_MONOMER

13. GPPSYN-RXN, EC 2.5.1.1, 2.5.1.10, 2.5.1.29
   Dimethylallyl diphosphate + Isopentenyl diphosphate ⇌ Geranyl diphosphate + diphosphate(3-)  (intracellular)
   Genes: BCZK3931

14. Geranyl-diphosphate:isopentenyl-diphosphate geranyltrans-transferase, EC 2.5.1.1, 2.5.1.10, 2.5.1.29
   Geranyl diphosphate + Isopentenyl diphosphate ⇌ diphosphate(3-) + Farnesyl diphosphate  (intracellular)
   Genes: BCZK3931 or MetaCyc_GHG7_3992_MONOMER

15. (2E,6E)-farnesyl-diphosphate:isopentenyl-diphosphate cistransferase (adding 8 isopentenyl units), EC 2.5.1.31
   Farnesyl diphosphate + 8 Isopentenyl diphosphate ⇌ 8 diphosphate(3-) + Undecaprenyl diphosphate  (intracellular)
   Genes: BCZK3582 or MetaCyc_GHG7_3645_MONOMER

16. trans,trans-Farnesyl-diphosphate:isopentenyl-diphosphate farnesyltranstransferase, EC 2.5.1.29
   Farnesyl diphosphate + Isopentenyl diphosphate ⇌ diphosphate(3-) + Geranylgeranyl diphosphate  (intracellular)
   Genes: BCZK3931

17. (2E,6E)-farnesyl-diphosphate:isopentenyl-diphosphate farnesyltranstransferase (adding 4 isopentenyl units), EC 2.5.1.30
   Farnesyl diphosphate + 4 Isopentenyl diphosphate ⇌ 4 diphosphate(3-) + all-trans-Heptaprenyl diphosphate  (intracellular)
   Genes: BCZK1394 or BCZK1396 or MetaCyc_GHG7_1474_MONOMER or MetaCyc_GHG7_1476_MONOMER

Subsystem: Terpenoid backbone biosynthesis